# Cardiolipin Biosynthesis CL(16:0/18:1(11Z)/18:3(6Z,9Z,12Z)/20:0) (SMP0081085, PW082101)

Organism: Arabidopsis thaliana
Category: Metabolite Pathway / Metabolic

## Reactions
1. NADH + Dihydroxyacetone phosphate + Hydrogen Ion => NAD + Glycerol 3-phosphate; enzyme: Glycerol-3-phosphate dehydrogenase [NAD(+)], chloroplastic (DHAPRD)
2. Palmityl-CoA + Glycerol 3-phosphate => Coenzyme A + LPA(16:0/0:0); enzyme: glycerol-3-phosphate acyltransferase 1 (GPAT1)
3. LPA(16:0/0:0) + cis-Vaccenoyl-CoA => Coenzyme A + PA(16:0/18:1(11Z)); enzyme: 1-acyl-sn-glycerol-3-phosphate acyltransferase 3 (LPAT3)
4. Transport: PA(16:0/18:1(11Z)) [Mitochondrial Outer Membrane] => PA(16:0/18:1(11Z)) [Mitochondrial Inner Membrane]
5. Cytidine triphosphate + PA(16:0/18:1(11Z)) => CDP-DG(16:0/18:1(11Z)) + Pyrophosphate; enzyme: Phosphatidate cytidylyltransferase 1 (CDS1); EC 2.7.7.41
6. CDP-DG(16:0/18:1(11Z)) + Glycerol 3-phosphate => Cytidine monophosphate + PGP(16:0/18:1(11Z)); enzyme: CDP-diacylglycerol--glycerol-3-phosphate 3-phosphatidyltransferase 1, chloroplastic (PGP1); EC 2.7.8.5
7. Water + PGP(16:0/18:1(11Z)) => PG(16:0/18:1(11Z)) + Phosphate; enzyme: Putative dual specificity protein phosphatase DSP8 (AT2G35680)
8. CDP-DG(18:3(6Z,9Z,12Z)/20:0) + PG(16:0/18:1(11Z)) => Cytidine monophosphate + CL(16:0/18:1(11Z)/18:3(6Z,9Z,12Z)/20:0); enzyme: Cardiolipin synthase (CMP-forming), mitochondrial (CLS)

## Linked pathways
Glycolysis via Dihydroxyacetone phosphate

## Proteins
Cardiolipin synthase (CMP-forming), mitochondrial (CLS, Q93YW7); Phosphatidate cytidylyltransferase 1 (CDS1, O04928); 1-acyl-sn-glycerol-3-phosphate acyltransferase 3 (LPAT3, Q9SYC8); Putative dual specificity protein phosphatase DSP8 (AT2G35680, Q9ZQP1); glycerol-3-phosphate acyltransferase 1 (GPAT1, Q9SHJ5); CDP-diacylglycerol--glycerol-3-phosphate 3-phosphatidyltransferase 1, chloroplastic (PGP1, O80952); Glycerol-3-phosphate dehydrogenase [NAD(+)] 1, chloroplastic (DHAPRD, Q9SCX9)

## Metabolites
CDP-DG(16:0/18:1(11Z)); CDP-DG(18:3(6Z,9Z,12Z)/20:0); CL(16:0/18:1(11Z)/18:3(6Z,9Z,12Z)/20:0); Coenzyme A; Cytidine monophosphate; Cytidine triphosphate; Dihydroxyacetone phosphate; Glycerol 3-phosphate; Hydrogen Ion; LPA(16:0/0:0); NAD; NADH; PA(16:0/18:1(11Z)); PG(16:0/18:1(11Z)); PGP(16:0/18:1(11Z)); Palmityl-CoA; Phosphate; Pyrophosphate; Water; cis-Vaccenoyl-CoA

## Summary
Cardiolipin (CL) is an important component of the inner mitochondrial membrane, and it is essential for the optimal function of numerous enzymes that are involved in mitochondrial energy metabolism (Wikipedia). Cardiolipin biosynthesis occurs mainly in the mitochondria. All membrane-localized enzymes are coloured dark green in the image. First, dihydroxyacetone phosphate (or glycerone phosphate) from glycolysis is used by the chloroplastic enzyme glycerol-3-phosphate dehydrogenase [NAD(+)] to synthesize sn-glycerol 3-phosphate. Second, the mitochondrial enzyme glycerol-3-phosphate acyltransferase esterifies an acyl-group to the sn-1 position of sn-glycerol 3-phosphate to form 1-acyl-sn-glycerol 3-phosphate (lysophosphatidic acid or LPA). Third, the enzyme 1-acyl-sn-glycerol-3-phosphate acyltransferase converts LPA into phosphatidic acid (PA or 1,2-diacyl-sn-glycerol 3-phosphate) by esterifying an acyl-group to the sn-2 position of the glycerol backbone. PA is then transferred to the inner mitochondrial membrane to continue cardiolipin synthesis. Fourth, magnesium-dependent phosphatidate cytidylyltransferase catalyzes the conversion of PA into CDP-diacylglycerol. Fifth, CDP-diacylglycerol--glycerol-3-phosphate 3-phosphatidyltransferase synthesizes phosphatidylglycerophosphate (PGP). Sixth, phosphatidylglycerophosphatase and protein-tyrosine phosphatase dephosphorylates PGP to form phosphatidylglycerol (PG). Last, cardiolipin synthase catalyzes the synthesis of cardiolipin by transferring a phosphatidyl group from a second CDP-diacylglycerol to PG. It requires a divalent metal cation cofactor.

## References
PMID 22409430, PMID 22303259, PMID 9628582, PMID 27862469, PMID 14593172, PMID 12897259, PMID 11130712, PMID 14993207, PMID 9085581, PMID 12068104, PMID 10617197